Pathway: Aminoacyl-tRNA biosynthesis - Vibrio sp. STUT-A16
KEGG pathway vis00970
Organism: Vibrio sp. STUT-A16 (Prokaryotes > Bacteria > other Gammaproteobacteria > Vibrio)
Projected from a reference pathway through KEGG orthologs, so not all of it need apply to this organism.
Only part of this genome's gene assignments is listed here.
Class: Genetic Information Processing > Translation

[Reactions]
* L-Tyrosine => L-Tyrosyl-tRNA(Tyr). ATP + L-Tyrosine + tRNA(Tyr) <=> AMP + Diphosphate + L-Tyrosyl-tRNA(Tyr) (R02918, EC 6.1.1.1). Catalysed by tyrosyl-tRNA synthetase: tyrS2 (VspSTUT16_05560), tyrS1 (VspSTUT16_36460).
* L-Arginine => L-Arginyl-tRNA(Arg). ATP + L-Arginine + tRNA(Arg) <=> AMP + Diphosphate + L-Arginyl-tRNA(Arg) (R03646, EC 6.1.1.19). Catalysed by arginyl-tRNA synthetase: argS (VspSTUT16_22760).
* L-Asparagine => L-Asparaginyl-tRNA(Asn). ATP + L-Asparagine + tRNA(Asn) <=> AMP + Diphosphate + L-Asparaginyl-tRNA(Asn) (R03648, EC 6.1.1.22). Catalysed by asparaginyl-tRNA synthetase: asnS (VspSTUT16_11880).
* L-Cysteine => L-Cysteinyl-tRNA(Cys). ATP + L-Cysteine + tRNA(Cys) <=> AMP + Diphosphate + L-Cysteinyl-tRNA(Cys) (R03650, EC 6.1.1.16). Catalysed by cysteinyl-tRNA synthetase: cysS (VspSTUT16_19870).
* L-Glutamine => Glutaminyl-tRNA. ATP + L-Glutamine + tRNA(Gln) <=> AMP + Diphosphate + Glutaminyl-tRNA (R03652, EC 6.1.1.18). Catalysed by glutaminyl-tRNA synthetase: glnS (VspSTUT16_23030).
* Glycine => Glycyl-tRNA(Gly). ATP + Glycine + tRNA(Gly) <=> AMP + Diphosphate + Glycyl-tRNA(Gly) (R03654, EC 6.1.1.14). Catalysed by glycyl-tRNA synthetase alpha chain: glyQ (VspSTUT16_00110); glycyl-tRNA synthetase beta chain: glyS (VspSTUT16_00100).
* L-Histidine => L-Histidyl-tRNA(His). ATP + L-Histidine + tRNA(His) <=> AMP + Diphosphate + L-Histidyl-tRNA(His) (R03655, EC 6.1.1.21). Catalysed by histidyl-tRNA synthetase: hisS (VspSTUT16_25050).
* L-Isoleucine => L-Isoleucyl-tRNA(Ile). ATP + L-Isoleucine + tRNA(Ile) <=> AMP + Diphosphate + L-Isoleucyl-tRNA(Ile) (R03656, EC 6.1.1.5). Catalysed by isoleucyl-tRNA synthetase: ileS (VspSTUT16_25770).
* L-Leucine => L-Leucyl-tRNA. ATP + L-Leucine + tRNA(Leu) <=> AMP + Diphosphate + L-Leucyl-tRNA (R03657, EC 6.1.1.4). Catalysed by leucyl-tRNA synthetase: leuS (VspSTUT16_23970).
* L-Lysine => L-Lysyl-tRNA. ATP + L-Lysine + tRNA(Lys) <=> AMP + Diphosphate + L-Lysyl-tRNA (R03658, EC 6.1.1.6). Catalysed by lysyl-tRNA synthetase, class II: lysS (VspSTUT16_25950).
* L-Methionine => L-Methionyl-tRNA. ATP + L-Methionine + tRNA(Met) <=> AMP + Diphosphate + L-Methionyl-tRNA (R03659, EC 6.1.1.10). Catalysed by methionyl-tRNA synthetase: metG (VspSTUT16_10260).
* L-Phenylalanine => L-Phenylalanyl-tRNA(Phe). ATP + L-Phenylalanine + tRNA(Phe) <=> AMP + Diphosphate + L-Phenylalanyl-tRNA(Phe) (R03660, EC 6.1.1.20). Catalysed by phenylalanyl-tRNA synthetase alpha chain: pheS (VspSTUT16_18590); phenylalanyl-tRNA synthetase beta chain: pheT (VspSTUT16_18580).
* L-Proline => L-Prolyl-tRNA(Pro). ATP + L-Proline + tRNA(Pro) <=> AMP + Diphosphate + L-Prolyl-tRNA(Pro) (R03661, EC 6.1.1.15). Catalysed by prolyl-tRNA synthetase: proS (VspSTUT16_07250).
* L-Serine => L-Seryl-tRNA(Ser). ATP + L-Serine + tRNA(Ser) <=> AMP + Diphosphate + L-Seryl-tRNA(Ser) (R03662, EC 6.1.1.11). Catalysed by seryl-tRNA synthetase: serS (VspSTUT16_20240).
* L-Threonine => L-Threonyl-tRNA(Thr). ATP + L-Threonine + tRNA(Thr) <=> AMP + Diphosphate + L-Threonyl-tRNA(Thr) (R03663, EC 6.1.1.3). Catalysed by threonyl-tRNA synthetase: thrS (VspSTUT16_18690).
* L-Valine => L-Valyl-tRNA(Val). ATP + L-Valine + tRNA(Val) <=> AMP + Diphosphate + L-Valyl-tRNA(Val) (R03665, EC 6.1.1.9). Catalysed by valyl-tRNA synthetase: valS (VspSTUT16_03800).
* L-Aspartate => L-Aspartyl-tRNA(Asp). tRNA(Asp) + L-Aspartate + ATP <=> L-Aspartyl-tRNA(Asp) + Diphosphate + AMP (R05577, EC 6.1.1.12). Catalysed by aspartyl-tRNA synthetase: aspS (VspSTUT16_20660).
* L-Glutamate => L-Glutamyl-tRNA(Glu). tRNA(Glu) + L-Glutamate + ATP <=> L-Glutamyl-tRNA(Glu) + Diphosphate + AMP (R05578, EC 6.1.1.17). Catalysed by glutamyl-tRNA synthetase: gltX (VspSTUT16_23640).
* L-Serine => L-Seryl-tRNA(Sec). ATP + L-Serine + tRNA(Sec) <=> AMP + Diphosphate + L-Seryl-tRNA(Sec) (R08218, EC 6.1.1.11). Catalysed by seryl-tRNA synthetase: serS.

[Other genes on the map]
* VspSTUT16_t01260: tRNA-Cys [K14222]
* VspSTUT16_t00010: tRNA-Glu [K14224]
* VspSTUT16_t00520: tRNA-Phe [K14231]
* VspSTUT16_t00050: tRNA-Trp [K14235]
* VspSTUT16_t01030: tRNA-Trp [K14235]
* VspSTUT16_t00750: tRNA-Tyr [K14236]
* VspSTUT16_t00780: tRNA-Tyr [K14236]
